Phenylalanine metabolism in Rickettsia bellii (strain OSU 85-389)
Subsystem of Path2Models BMID000000140348, a genome-scale metabolic model of Rickettsia bellii (strain OSU 85-389). It holds 6 reactions and 3 genes.
The model assigns no subsystems; reactions are grouped by the KEGG pathway of their KEGG reaction, so a group may be only a fragment of its pathway. Arrows are two-way because the pipeline did not curate directions.

1. L-Phenylalanine:2-oxoglutarate aminotransferase, EC 2.6.1.1, 2.6.1.24, 2.6.1.42, 2.6.1.5, 2.6.1.57, 2.6.1.58, 2.6.1.60, 2.6.1.7, 2.6.1.9
   2-oxoglutarate + L-phenylalanine ⇌ keto-phenylpyruvate + L-glutamate  (intracellular)
   Genes: A1I_00880 or MetaCyc_GH75_166_MONOMER
   KEGG R00694

2. L-phenylalanine:NAD+ oxidoreductase (deaminating), EC 1.4.1.20, 1.4.1.9
   H2O + NAD(+) + L-phenylalanine ⇌ H(+) + NADH(2-) + NH4(+) + keto-phenylpyruvate  (intracellular)
   Genes: A1I_00880
   KEGG R00688

3. acetaldehyde:NAD+ oxidoreductase (CoA-acetylating), EC 1.2.1.10
   H(+) + NADH(2-) + acetyl-CoA(4-) ⇌ CoA + acetaldehyde + NAD(+)  (intracellular)
   KEGG R00228

4. L-Phenylalanine:oxygen oxidoreductase (deaminating), EC 1.4.3.2
   H2O + dioxygen + L-phenylalanine ⇌ NH4(+) + keto-phenylpyruvate + hydrogen peroxide  (intracellular)
   Genes: A1I_00880
   KEGG R00689

5. L-phenylalanine:pyruvate aminotransferase, EC 2.6.1.58
   pyruvate + L-phenylalanine ⇌ keto-phenylpyruvate + L-alanine zwitterion  (intracellular)
   Genes: A1I_00880
   KEGG R00692

6. L-Phenylalanine,tetrahydrobiopterin:oxygen oxidoreductase (4-hydroxylating), EC 1.14.16.1
   5,6,7,8-tetrahydrobiopterin + dioxygen + L-phenylalanine ⇌ H2O + D-erythro-7,8-dihydrobiopterin + L-tyrosine zwitterion  (intracellular)
   Genes: A1I_07840
   KEGG R01795